Ascorbate and aldarate metabolism - Clostridium beijerinckii ATCC 35702
KEGG pathway cbz00053
Organism: Clostridium beijerinckii ATCC 35702 (Prokaryotes > Bacteria > Clostridia > Clostridium)
Derived from the reference map by orthology, which does not show that the pathway is active here.
Class: Metabolism > Carbohydrate metabolism

## Reactions
* UDP-glucose => UDP-glucuronate. UDP-glucose + H2O + 2 NAD+ <=> UDP-glucuronate + 2 NADH + 2 H+ (R00286, EC 1.1.1.22). Catalysed by UDPglucose 6-dehydrogenase: Cbs_4738.
* Ascorbate => L-Ascorbate 6-phosphate. Protein N(pi)-phospho-L-histidine + Ascorbate <=> Protein histidine + L-Ascorbate 6-phosphate (R07671, EC 2.7.1.194). Catalysed by ascorbate PTS system EIIA or EIIAB component: Cbs_2741; ascorbate PTS system EIIB component: Cbs_2740; ascorbate PTS system EIIC component: ulaA (Cbs_2739), Cbs_3367.
* L-Ribulose 5-phosphate <=> D-Xylulose 5-phosphate (R05850, EC 5.1.3.4). Catalysed by L-ribulose-5-phosphate 4-epimerase: araD (Cbs_0549), sgaE (Cbs_4455).
* D-Glucuronolactone <=> D-Glucarate. D-Glucuronolactone + NAD+ + 2 H2O <=> D-Glucarate + NADH + H+ (R02957, EC 1.2.1.3). Catalysed by aldehyde dehydrogenase (NAD+): Cbs_0727, Cbs_0729, Cbs_1953.
* 2,5-Dioxopentanoate <=> 2-Oxoglutarate. 2,5-Dioxopentanoate + NADP+ + H2O <=> 2-Oxoglutarate + NADPH + H+ (R00264, EC 1.2.1.3). Catalysed by aldehyde dehydrogenase (NAD+): Cbs_0727, Cbs_0729, Cbs_1953.
